Cardiolipin Biosynthesis CL(18:2(9Z,12Z)/16:0/18:4(6Z,9Z,12Z,15Z)/20:2(11Z,14Z)) (SMP0656737)

Organism: Rattus norvegicus
Category: Metabolite Pathway / Metabolic
Propagated by homology from SMP0216916

Description
Cardiolipin (CL) is an important component of the inner mitochondrial membrane where it constitutes about 20% of the total lipid composition. It is essential for the optimal function of numerous enzymes that are involved in mitochondrial energy metabolism (Wikipedia). Cardiolipin biosynthesis occurs mainly in the mitochondria, but there also exists an alternative synthesis route for CDP-diacylglycerol that takes place in the endoplasmic reticulum. This second route may supplement this pathway. All membrane-localized enzymes are coloured dark green in the image. First, dihydroxyacetone phosphate (or glycerone phosphate) from glycolysis is used by the cytosolic enzyme glycerol-3-phosphate dehydrogenase [NAD(+)] to synthesize sn-glycerol 3-phosphate. Second, the mitochondrial outer membrane enzyme glycerol-3-phosphate acyltransferase esterifies an acyl-group to the sn-1 position of sn-glycerol 3-phosphate to form 1-acyl-sn-glycerol 3-phosphate (lysophosphatidic acid or LPA). Third, the enzyme 1-acyl-sn-glycerol-3-phosphate acyltransferase converts LPA into phosphatidic acid (PA or 1,2-diacyl-sn-glycerol 3-phosphate) by esterifying an acyl-group to the sn-2 position of the glycerol backbone. PA is then transferred to the inner mitochondrial membrane to continue cardiolipin synthesis. Fourth, magnesium-dependent phosphatidate cytidylyltransferase catalyzes the conversion of PA into CDP-diacylglycerol. Fifth, CDP-diacylglycerol--glycerol-3-phosphate 3-phosphatidyltransferase synthesizes phosphatidylglycerophosphate (PGP). Sixth, phosphatidylglycerophosphatase and protein-tyrosine phosphatase dephosphorylates PGP to form phosphatidylglycerol (PG). Last, cardiolipin synthase catalyzes the synthesis of cardiolipin by transferring a phosphatidyl group from a second CDP-diacylglycerol to PG. It requires a divalent metal cation cofactor.

References
PMID 15057822, PMID 22673903, PMID 15489334, PMID 15632090